Results_151006_Aerobic_0.25_iMM904_NADcorrected_1127_FTHFLm_g_m_n_c (tlawrence3/Tasmanian-Devil): Glycerolipid metabolism
Organism: Saccharomyces cerevisiae S288C
3 reactions and 4 genes.
The model file names no subsystems; reactions are grouped by the subsystem or pathway that their identifiers have in BiGG, VMH, KEGG or MetaCyc, so a group may be only a fragment of its pathway.

1. Glycerol 3 phosphate dehydrogenase  FAD   mitochondrial, EC 1.1.5.3, 1.1.99.5
   Glycerol 3 phosphate -> Dihydroxyacetone_phosphate  (mitochondrion)
   Genes: GUT2

2. Glycerol dehydrogenase  NADP dependent, EC 1.1.1.156
   Glycerol -> Dihydroxyacetone  (cytosol)
   Genes: GCY1

3. Dihydroxyacetone kinase, EC 2.7.1.29
   Dihydroxyacetone -> Dihydroxyacetone_phosphate  (cytosol)
   Genes: DAK1 or DAK2

Genes: DAK1, DAK2, GUT2, GCY1